L_acidophilus_NCFM (cumbof/muODE): purine nucleobases degradation II (anaerobic)
Organism: an organism or community that the file does not name
8 reactions and 7 genes.

1. acetyl-CoA:phosphate acetyltransferase, EC 2.3.1.8
   Phosphate + Acetyl-CoA ⇌ CoA + Acetylphosphate  (cytosol)
   Genes: NC_006814_3_672
   KEGG R00230; MetaNetX MNXR103319

2. ATP:acetate phosphotransferase, EC 2.7.2.1
   ATP + Acetate ⇌ ADP + Acetylphosphate  (cytosol)
   Genes: NC_006814_3_1411 or NC_006814_3_1778 or NC_006814_3_445 or NC_006814_3_704
   KEGG R00315; MetaNetX MNXR95269

3. 5,10-methylenetetrahydrofolate:NADP+ oxidoreductase, EC 1.5.1.5
   NADP + 5-10-Methylenetetrahydrofolate ⇌ NADPH + 5-10-Methenyltetrahydrofolate  (cytosol)
   Genes: NC_006814_3_1257
   KEGG R01220; MetaNetX MNXR101749

4. 5,10-Methenyltetrahydrofolate 5-hydrolase(decyclizing), EC 3.5.4.9
   H2O + 5-10-Methenyltetrahydrofolate ⇌ H+ + 10-Formyltetrahydrofolate  (cytosol)
   Genes: NC_006814_3_1257
   KEGG R01655; MetaNetX MNXR101748

5. ATP:propanoate phosphotransferase, EC 2.7.2.15, 2.7.2.1
   ATP + Propionate ⇌ ADP + Propionyl phosphate  (cytosol)
   Genes: NC_006814_3_1411 or NC_006814_3_1778 or NC_006814_3_445 or NC_006814_3_704
   KEGG R01353; MetaNetX MNXR106946

6. 2-iminopropanoate deaminase, EC 3.5.99.10
   H2O + 2-iminiopropanoate → Pyruvate + NH3  (cytosol)

7. 5,10-Methylenetetrahydrofolate:glycine hydroxymethyltransferase, EC 2.1.2.1
   H2O + Glycine + 5-10-Methylenetetrahydrofolate ⇌ L-Serine + Tetrahydrofolate  (cytosol)
   Genes: NC_006814_3_246
   KEGG R00945; MetaNetX MNXR100142

8. 5,10-methylenetetrahydromethanopterin:glycine hydroxymethyltransferase, EC 2.1.2.1
   L-Serine + H4MPT → H2O + Glycine + 5,10-Methylenetetrahydromethanopterin  (cytosol)
   Genes: NC_006814_3_246 Closed in the default model.